One subsystem of Clostridium_15 (cgj-tang/MAMBO_MCMC_run), a genome-scale metabolic model of an organism or community that the file does not name: 6 reactions and 5 genes.
The model file names no subsystems; reactions are grouped by the subsystem or pathway that their identifiers have in BiGG, VMH, KEGG or MetaCyc, so a group may be only a fragment of its pathway.

1. 1-Deoxy-D-xylulose-5-phosphate pyruvate-lyase (carboxylating), EC 2.2.1.7
   Pyruvate + H+ + Glyceraldehyde3-phosphate -> CO2 + 1-deoxy-D-xylulose5-phosphate  (cytosol_0)
   Genes: kb|g.376.peg.149

2. ATP:4-amino-5-hydroxymethyl-2-methylpyrimidine 5-phosphotransferase, EC 2.7.1.49
   ATP + Toxopyrimidine <-> ADP + 4-Amino-5-phosphomethyl-2-methylpyrimidine  (cytosol_0)
   Genes: kb|g.376.peg.943

3. ATP:4-amino-2-methyl-5-phosphomethylpyrimidine phosphotransferase, EC 2.7.4.7
   ATP + 4-Amino-5-phosphomethyl-2-methylpyrimidine <-> ADP + 4-Amino-2-methyl-5-diphosphomethylpyrimidine  (cytosol_0)
   Genes: kb|g.376.peg.943

4. 2-Methyl-4-amino-5-hydroxymethylpyrimidine-diphosphate:4-methyl-5-, EC 2.5.1.3
   H+ + 4-Methyl-5--2-phosphoethyl-thiazole + 4-Amino-2-methyl-5-diphosphomethylpyrimidine <-> PPi + Thiamine phosphate  (cytosol_0)
   Genes: kb|g.376.peg.722

5. ATP:thiamin pyrophosphotransferase, EC 2.7.6.2
   ATP + Thiamin <-> AMP + TPP  (cytosol_0)
   Genes: kb|g.376.peg.123

6. ATP:4-methyl-5-(2-hydroxyethyl)-thiazole 2-phosphotransferase, EC 2.7.1.50
   ATP + 4-Methyl-5--2-hydroxyethyl-thiazole <-> ADP + 4-Methyl-5--2-phosphoethyl-thiazole  (cytosol_0)
   Genes: kb|g.376.peg.901

Subsystem: Thiamine metabolism